# Fatty acid metabolism - Bifidobacterium eulemuris
KEGG pathway beu01212
Organism: Bifidobacterium eulemuris (Prokaryotes > Bacteria > Actinomycetota > Bifidobacterium)
Derived from the reference map by orthology, which does not show that the pathway is active here.
Class: Pathway map

## Fatty acid biosynthesis, elongation (module M00083, complete in this genome)
Step 1: Acetyl-[acyl-carrier protein] + Malonyl-[acyl-carrier protein] => Acetoacetyl-[acp]. Acetyl-[acyl-carrier protein] + Malonyl-[acyl-carrier protein] <=> Acetoacetyl-[acp] + CO2 + Acyl-carrier protein (R04355, EC 2.3.1.-). Catalysed by fatty acid synthase, bacteria type: BE0216_08970.
Step 2: Acetoacetyl-[acp] => (3R)-3-Hydroxybutanoyl-[acyl-carrier protein]. (3R)-3-Hydroxybutanoyl-[acyl-carrier protein] + NADP+ <=> Acetoacetyl-[acp] + NADPH + H+ (R04533, EC 2.3.1.-). Catalysed by fatty acid synthase, bacteria type: BE0216_08970.
Step 3: (3R)-3-Hydroxybutanoyl-[acyl-carrier protein] => But-2-enoyl-[acyl-carrier protein]. (3R)-3-Hydroxybutanoyl-[acyl-carrier protein] <=> But-2-enoyl-[acyl-carrier protein] + H2O (R04428, EC 2.3.1.-). Catalysed by fatty acid synthase, bacteria type: BE0216_08970.
Step 4: But-2-enoyl-[acyl-carrier protein] => Butyryl-[acp]. Butyryl-[acp] + NAD+ <=> But-2-enoyl-[acyl-carrier protein] + NADH + H+ (R04429, EC 2.3.1.-). Catalysed by fatty acid synthase, bacteria type: BE0216_08970.
Step 5: Butyryl-[acp] + Malonyl-[acyl-carrier protein] => 3-Oxohexanoyl-[acp]. Butyryl-[acp] + Malonyl-[acyl-carrier protein] <=> 3-Oxohexanoyl-[acp] + CO2 + Acyl-carrier protein (R04952, EC 2.3.1.-). Catalysed by fatty acid synthase, bacteria type: BE0216_08970.
Step 6: 3-Oxohexanoyl-[acp] => (3R)-3-Hydroxyhexanoyl-[acyl-carrier protein]. (3R)-3-Hydroxyhexanoyl-[acyl-carrier protein] + NADP+ <=> 3-Oxohexanoyl-[acp] + NADPH + H+ (R04953, EC 2.3.1.-). Catalysed by fatty acid synthase, bacteria type: BE0216_08970.
Step 7: (3R)-3-Hydroxyhexanoyl-[acyl-carrier protein] => trans-Hex-2-enoyl-[acp]. (3R)-3-Hydroxyhexanoyl-[acyl-carrier protein] <=> trans-Hex-2-enoyl-[acp] + H2O (R04954, EC 2.3.1.-). Catalysed by fatty acid synthase, bacteria type: BE0216_08970.
Step 8: trans-Hex-2-enoyl-[acp] => Hexanoyl-[acp]. Hexanoyl-[acp] + NAD+ <=> trans-Hex-2-enoyl-[acp] + NADH + H+ (R04955, EC 2.3.1.-). Catalysed by fatty acid synthase, bacteria type: BE0216_08970.
Step 9: Hexanoyl-[acp] + Malonyl-[acyl-carrier protein] => 3-Oxooctanoyl-[acp]. Hexanoyl-[acp] + Malonyl-[acyl-carrier protein] <=> 3-Oxooctanoyl-[acp] + CO2 + Acyl-carrier protein (R04957, EC 2.3.1.-). Catalysed by fatty acid synthase, bacteria type: BE0216_08970.
Step 10: 3-Oxooctanoyl-[acp] => (3R)-3-Hydroxyoctanoyl-[acyl-carrier protein]. (3R)-3-Hydroxyoctanoyl-[acyl-carrier protein] + NADP+ <=> 3-Oxooctanoyl-[acp] + NADPH + H+ (R04536, EC 2.3.1.-). Catalysed by fatty acid synthase, bacteria type: BE0216_08970.
Step 11: (3R)-3-Hydroxyoctanoyl-[acyl-carrier protein] => trans-Oct-2-enoyl-[acp]. (3R)-3-Hydroxyoctanoyl-[acyl-carrier protein] <=> trans-Oct-2-enoyl-[acp] + H2O (R04537, EC 2.3.1.-). Catalysed by fatty acid synthase, bacteria type: BE0216_08970.
Step 12: trans-Oct-2-enoyl-[acp] => Octanoyl-[acp]. Octanoyl-[acp] + NAD+ <=> trans-Oct-2-enoyl-[acp] + NADH + H+ (R04958, EC 2.3.1.-). Catalysed by fatty acid synthase, bacteria type: BE0216_08970.
Step 13: Octanoyl-[acp] + Malonyl-[acyl-carrier protein] => 3-Oxodecanoyl-[acp]. Octanoyl-[acp] + Malonyl-[acyl-carrier protein] <=> 3-Oxodecanoyl-[acp] + CO2 + Acyl-carrier protein (R04960, EC 2.3.1.-). Catalysed by fatty acid synthase, bacteria type: BE0216_08970.
Step 14: 3-Oxodecanoyl-[acp] => (3R)-3-Hydroxydecanoyl-[acyl-carrier protein]. (3R)-3-Hydroxydecanoyl-[acyl-carrier protein] + NADP+ <=> 3-Oxodecanoyl-[acp] + NADPH (R04534, EC 2.3.1.-). Catalysed by fatty acid synthase, bacteria type: BE0216_08970.
Step 15: (3R)-3-Hydroxydecanoyl-[acyl-carrier protein] => trans-Dec-2-enoyl-[acp]. (3R)-3-Hydroxydecanoyl-[acyl-carrier protein] <=> trans-Dec-2-enoyl-[acp] + H2O (R04535, EC 2.3.1.-). Catalysed by fatty acid synthase, bacteria type: BE0216_08970.
Step 16: trans-Dec-2-enoyl-[acp] => Decanoyl-[acp]. Decanoyl-[acp] + NAD+ <=> trans-Dec-2-enoyl-[acp] + NADH + H+ (R04961, EC 2.3.1.-). Catalysed by fatty acid synthase, bacteria type: BE0216_08970.
Step 17: Decanoyl-[acp] + Malonyl-[acyl-carrier protein] => 3-Oxododecanoyl-[acp]. Decanoyl-[acp] + Malonyl-[acyl-carrier protein] <=> 3-Oxododecanoyl-[acp] + CO2 + Acyl-carrier protein (R04963, EC 2.3.1.-). Catalysed by fatty acid synthase, bacteria type: BE0216_08970.
Step 18: 3-Oxododecanoyl-[acp] => (3R)-3-Hydroxydodecanoyl-[acyl-carrier protein]. (3R)-3-Hydroxydodecanoyl-[acyl-carrier protein] + NADP+ <=> 3-Oxododecanoyl-[acp] + NADPH + H+ (R04964, EC 2.3.1.-). Catalysed by fatty acid synthase, bacteria type: BE0216_08970.
Step 19: (3R)-3-Hydroxydodecanoyl-[acyl-carrier protein] => trans-Dodec-2-enoyl-[acp]. (3R)-3-Hydroxydodecanoyl-[acyl-carrier protein] <=> trans-Dodec-2-enoyl-[acp] + H2O (R04965, EC 2.3.1.-). Catalysed by fatty acid synthase, bacteria type: BE0216_08970.
Step 20: trans-Dodec-2-enoyl-[acp] => Dodecanoyl-[acyl-carrier protein]. Dodecanoyl-[acyl-carrier protein] + NAD+ <=> trans-Dodec-2-enoyl-[acp] + NADH + H+ (R04724, EC 2.3.1.-). Catalysed by fatty acid synthase, bacteria type: BE0216_08970.
Step 21: Dodecanoyl-[acyl-carrier protein] + Malonyl-[acyl-carrier protein] => 3-Oxotetradecanoyl-[acp]. Dodecanoyl-[acyl-carrier protein] + Malonyl-[acyl-carrier protein] <=> 3-Oxotetradecanoyl-[acp] + CO2 + Acyl-carrier protein (R04726, EC 2.3.1.-). Catalysed by fatty acid synthase, bacteria type: BE0216_08970.
Step 22: 3-Oxotetradecanoyl-[acp] => (3R)-3-Hydroxytetradecanoyl-[acyl-carrier protein]. (3R)-3-Hydroxytetradecanoyl-[acyl-carrier protein] + NADP+ <=> 3-Oxotetradecanoyl-[acp] + NADPH + H+ (R04566, EC 2.3.1.-). Catalysed by fatty acid synthase, bacteria type: BE0216_08970.
Step 23: (3R)-3-Hydroxytetradecanoyl-[acyl-carrier protein] => trans-Tetradec-2-enoyl-[acp]. (3R)-3-Hydroxytetradecanoyl-[acyl-carrier protein] <=> trans-Tetradec-2-enoyl-[acp] + H2O (R04568, EC 2.3.1.-). Catalysed by fatty acid synthase, bacteria type: BE0216_08970.
Step 24: trans-Tetradec-2-enoyl-[acp] => Tetradecanoyl-[acp]. Tetradecanoyl-[acp] + NAD+ <=> trans-Tetradec-2-enoyl-[acp] + NADH + H+ (R04966, EC 2.3.1.-). Catalysed by fatty acid synthase, bacteria type: BE0216_08970.
Step 25: Tetradecanoyl-[acp] + Malonyl-[acyl-carrier protein] => 3-Oxohexadecanoyl-[acp]. Tetradecanoyl-[acp] + Malonyl-[acyl-carrier protein] <=> 3-Oxohexadecanoyl-[acp] + CO2 + Acyl-carrier protein (R04968, EC 2.3.1.-). Catalysed by fatty acid synthase, bacteria type: BE0216_08970.
Step 26: 3-Oxohexadecanoyl-[acp] => (3R)-3-Hydroxypalmitoyl-[acyl-carrier protein]. (3R)-3-Hydroxypalmitoyl-[acyl-carrier protein] + NADP+ <=> 3-Oxohexadecanoyl-[acp] + NADPH + H+ (R04543, EC 2.3.1.-). Catalysed by fatty acid synthase, bacteria type: BE0216_08970.
Step 27: (3R)-3-Hydroxypalmitoyl-[acyl-carrier protein] => trans-Hexadec-2-enoyl-[acp]. (3R)-3-Hydroxypalmitoyl-[acyl-carrier protein] <=> trans-Hexadec-2-enoyl-[acp] + H2O (R04544, EC 2.3.1.-). Catalysed by fatty acid synthase, bacteria type: BE0216_08970.
Step 28: trans-Hexadec-2-enoyl-[acp] => Hexadecanoyl-[acp]. Hexadecanoyl-[acp] + NAD+ <=> trans-Hexadec-2-enoyl-[acp] + NADH + H+ (R04969, EC 2.3.1.-). Catalysed by fatty acid synthase, bacteria type: BE0216_08970.

## Fatty acid biosynthesis, initiation (module M00082, partly present)
Step 1: Acetyl-CoA => Malonyl-CoA. ATP + Acetyl-CoA + HCO3- <=> ADP + Orthophosphate + Malonyl-CoA (R00742, EC 6.4.1.2). Catalysed by acetyl-CoA/propionyl-CoA/long-chain acyl-CoA carboxylase, biotin carboxylase, biotin carboxyl carrier protein: BE0216_08960.
Step 2: Malonyl-CoA => Malonyl-[acyl-carrier protein]. Malonyl-CoA + Acyl-carrier protein <=> CoA + Malonyl-[acyl-carrier protein] (R01626, EC 2.3.1.-). Catalysed by fatty acid synthase, bacteria type: BE0216_08970.
Step 3: From the substrate of step 1: Acetyl-CoA => Acetyl-[acyl-carrier protein]. Acetyl-CoA + Acyl-carrier protein <=> CoA + Acetyl-[acyl-carrier protein] (R01624, EC 2.3.1.-). Catalysed by fatty acid synthase, bacteria type: BE0216_08970.
Step 4: Acetyl-[acyl-carrier protein] + Malonyl-[acyl-carrier protein] => Acetoacetyl-[acp]. Reaction R04355 (BE0216_08970), as in step 1 of module M00083.

## Further reactions
  Hexadecanoic acid => Palmitoyl-CoA. ATP + Hexadecanoic acid + CoA <=> AMP + Palmitoyl-CoA + Diphosphate (R01280, EC 6.2.1.3). Catalysed by long-chain-fatty-acid---CoA ligase: BE0216_01265, BE0216_02085, BE0216_02110, BE0216_09430.
  Hexadecanoyl-[acp] => 3-Oxostearoyl-[acp]. Hexadecanoyl-[acp] + Malonyl-[acyl-carrier protein] <=> 3-Oxostearoyl-[acp] + Acyl-carrier protein + CO2 (R07762, EC 2.3.1.-). Catalysed by fatty acid synthase, bacteria type: BE0216_08970.
  3-Oxostearoyl-[acp] => (3R)-3-Hydroxyoctadecanoyl-[acyl-carrier protein]. 3-Oxostearoyl-[acp] + NADPH + H+ <=> (3R)-3-Hydroxyoctadecanoyl-[acyl-carrier protein] + NADP+ (R07763, EC 2.3.1.-). Catalysed by fatty acid synthase, bacteria type: BE0216_08970.
  (3R)-3-Hydroxyoctadecanoyl-[acyl-carrier protein] => (2E)-Octadecenoyl-[acp]. (3R)-3-Hydroxyoctadecanoyl-[acyl-carrier protein] <=> (2E)-Octadecenoyl-[acp] + H2O (R07764, EC 2.3.1.-). Catalysed by fatty acid synthase, bacteria type: BE0216_08970.
  (2E)-Octadecenoyl-[acp] => Octadecanoyl-[acyl-carrier protein]. (2E)-Octadecenoyl-[acp] + NADH + H+ <=> Octadecanoyl-[acyl-carrier protein] + NAD+ (R07765, EC 2.3.1.-). Catalysed by fatty acid synthase, bacteria type: BE0216_08970.
  Hexadecanoyl-[acp] => Palmitoyl-CoA. Hexadecanoyl-[acp] + CoA <=> Palmitoyl-CoA + Acyl-carrier protein (R10700, EC 2.3.1.-). Catalysed by fatty acid synthase, bacteria type: BE0216_08970.

## Modules complete in this genome
  beta-Oxidation, acyl-CoA synthesis (M00086)
  Fatty acid biosynthesis, elongation (M00083)
